# 2-Oxocarboxylic acid metabolism - Anaerobutyricum hallii
KEGG pathway ehl01210
Organism: Anaerobutyricum hallii (Prokaryotes > Bacteria > Clostridia > Anaerobutyricum)
Projected from a reference pathway through KEGG orthologs, so not all of it need apply to this organism.
Class: Pathway map

[Valine/isoleucine biosynthesis, pyruvate => valine / 2-oxobutanoate => isoleucine (module M00019, complete in this genome)]
Step 1: Pyruvate => (S)-2-Acetolactate. (S)-2-Acetolactate + CO2 <=> 2 Pyruvate (R00226, EC 2.2.1.6). Catalysed by acetolactate synthase I/II/III large subunit: EHLA_1867, EHLA_2298; acetolactate synthase I/III small subunit: EHLA_1295, EHLA_2297.
Step 2: (S)-2-Acetolactate <=> 3-Hydroxy-3-methyl-2-oxobutanoic acid (R05071, EC 1.1.1.86). Catalysed by ketol-acid reductoisomerase: EHLA_1296.
Step 3: 3-Hydroxy-3-methyl-2-oxobutanoic acid => (R)-2,3-Dihydroxy-3-methylbutanoate. (R)-2,3-Dihydroxy-3-methylbutanoate + NADP+ <=> 3-Hydroxy-3-methyl-2-oxobutanoic acid + NADPH + H+ (R04440, EC 1.1.1.86). Catalysed by ketol-acid reductoisomerase: EHLA_1296.
* Alternative to steps 2-3: (S)-2-Acetolactate => (R)-2,3-Dihydroxy-3-methylbutanoate. (R)-2,3-Dihydroxy-3-methylbutanoate + NADP+ <=> (S)-2-Acetolactate + NADPH + H+ (R04439, EC 1.1.1.86). Catalysed by ketol-acid reductoisomerase: EHLA_1296.
Step 4: (R)-2,3-Dihydroxy-3-methylbutanoate => 3-Methyl-2-oxobutanoic acid. (R)-2,3-Dihydroxy-3-methylbutanoate <=> 3-Methyl-2-oxobutanoic acid + H2O (R04441, EC 4.2.1.9). Catalysed by dihydroxy-acid dehydratase: EHLA_1868.
Step 5: 3-Methyl-2-oxobutanoic acid <=> L-Valine. L-Valine + 2-Oxoglutarate <=> 3-Methyl-2-oxobutanoic acid + L-Glutamate (R01214, EC 2.6.1.42). Catalysed by branched-chain amino acid aminotransferase: EHLA_0381.
Step 6: New starting compound: 2-Oxobutanoate => (S)-2-Aceto-2-hydroxybutanoate. Pyruvate + 2-Oxobutanoate <=> (S)-2-Aceto-2-hydroxybutanoate + CO2 (R08648, EC 2.2.1.6). Catalysed by acetolactate synthase I/II/III large subunit: EHLA_1867, EHLA_2298; acetolactate synthase I/III small subunit: EHLA_1295, EHLA_2297.
Step 7: (S)-2-Aceto-2-hydroxybutanoate <=> (R)-3-Hydroxy-3-methyl-2-oxopentanoate (R05069, EC 1.1.1.86). Catalysed by ketol-acid reductoisomerase: EHLA_1296.
Step 8: (R)-3-Hydroxy-3-methyl-2-oxopentanoate => (R)-2,3-Dihydroxy-3-methylpentanoate. (R)-2,3-Dihydroxy-3-methylpentanoate + NADP+ <=> (R)-3-Hydroxy-3-methyl-2-oxopentanoate + NADPH + H+ (R05068, EC 1.1.1.86). Catalysed by ketol-acid reductoisomerase: EHLA_1296.
Step 9: (R)-2,3-Dihydroxy-3-methylpentanoate => (S)-3-Methyl-2-oxopentanoic acid. (R)-2,3-Dihydroxy-3-methylpentanoate <=> (S)-3-Methyl-2-oxopentanoic acid + H2O (R05070, EC 4.2.1.9). Catalysed by dihydroxy-acid dehydratase: EHLA_1868.
Step 10: (S)-3-Methyl-2-oxopentanoic acid <=> L-Isoleucine. L-Isoleucine + 2-Oxoglutarate <=> (S)-3-Methyl-2-oxopentanoic acid + L-Glutamate (R02199, EC 2.6.1.42). Catalysed by branched-chain amino acid aminotransferase: EHLA_0381.

[Citrate cycle, first carbon oxidation, oxaloacetate => 2-oxoglutarate (module M00010, complete in this genome)]
Step 1: Oxaloacetate + Acetyl-CoA => Citrate. Citrate + CoA <=> Acetyl-CoA + H2O + Oxaloacetate (R00351, EC 2.3.3.1, 2.3.3.3, 2.3.3.5). Catalysed by citrate synthase: EHLA_3131; citrate (Re)-synthase: EHLA_0853.
Step 2: Citrate => Isocitrate. Citrate <=> cis-Aconitate + H2O (R01325, EC 4.2.1.3). Catalysed by aconitate hydratase: EHLA_2299. Then: Isocitrate <=> cis-Aconitate + H2O (R01900, EC 4.2.1.3). Catalysed by aconitate hydratase: EHLA_2299. Alternatively: Citrate <=> Isocitrate (R01324, EC 4.2.1.3). Catalysed by aconitate hydratase: EHLA_2299.
Step 3: Isocitrate => 2-Oxoglutarate. Isocitrate + NADP+ <=> Oxalosuccinate + NADPH + H+ (R01899, EC 1.1.1.42). Catalysed by isocitrate dehydrogenase: EHLA_2262. Then: Oxalosuccinate <=> 2-Oxoglutarate + CO2 (R00268, EC 1.1.1.42). Catalysed by isocitrate dehydrogenase: EHLA_2262. Alternatively: Isocitrate + NADP+ <=> 2-Oxoglutarate + CO2 + NADPH + H+ (R00267, EC 1.1.1.42). Catalysed by isocitrate dehydrogenase: EHLA_2262.

[Ornithine biosynthesis, glutamate => ornithine (module M00028, complete in this genome)]
Step 1: L-Glutamate => N-Acetyl-L-glutamate. Acetyl-CoA + L-Glutamate <=> CoA + N-Acetyl-L-glutamate (R00259, EC 2.3.1.1). Catalysed by glutamate N-acetyltransferase / amino-acid N-acetyltransferase: EHLA_1825.
Step 2: N-Acetyl-L-glutamate => N-Acetyl-L-glutamate 5-phosphate. ATP + N-Acetyl-L-glutamate <=> ADP + N-Acetyl-L-glutamate 5-phosphate (R02649, EC 2.7.2.8). Catalysed by acetylglutamate kinase: EHLA_1824.
Step 3: N-Acetyl-L-glutamate 5-phosphate => N-Acetyl-L-glutamate 5-semialdehyde. N-Acetyl-L-glutamate 5-semialdehyde + Orthophosphate + NADP+ <=> N-Acetyl-L-glutamate 5-phosphate + NADPH + H+ (R03443, EC 1.2.1.38). Catalysed by N-acetyl-gamma-glutamyl-phosphate reductase: EHLA_1826.
Step 4: N-Acetyl-L-glutamate 5-semialdehyde => N-Acetylornithine. N-Acetylornithine + 2-Oxoglutarate <=> N-Acetyl-L-glutamate 5-semialdehyde + L-Glutamate (R02283, EC 2.6.1.11). Catalysed by acetylornithine/N-succinyldiaminopimelate aminotransferase: EHLA_1823, EHLA_3197.
Step 5: N-Acetylornithine => L-Ornithine. N-Acetylornithine + L-Glutamate <=> L-Ornithine + N-Acetyl-L-glutamate (R02282, EC 2.3.1.35). Catalysed by glutamate N-acetyltransferase / amino-acid N-acetyltransferase: EHLA_1825.

[Leucine biosynthesis, 2-oxoisovalerate => 2-oxoisocaproate (module M00432, complete in this genome)]
Step 1: 3-Methyl-2-oxobutanoic acid + Acetyl-CoA => alpha-Isopropylmalate. alpha-Isopropylmalate + CoA <=> Acetyl-CoA + 3-Methyl-2-oxobutanoic acid + H2O (R01213, EC 2.3.3.13). Catalysed by 2-isopropylmalate synthase: EHLA_1738.
Step 2: alpha-Isopropylmalate => (2R,3S)-3-Isopropylmalate. alpha-Isopropylmalate <=> 2-Isopropylmaleate + H2O (R03968, EC 4.2.1.33). Catalysed by 3-isopropylmalate/(R)-2-methylmalate dehydratase large subunit: EHLA_0794, EHLA_0796; 3-isopropylmalate/(R)-2-methylmalate dehydratase small subunit: EHLA_0793, EHLA_0795. Then: (2R,3S)-3-Isopropylmalate <=> 2-Isopropylmaleate + H2O (R04001, EC 4.2.1.33). Catalysed by 3-isopropylmalate/(R)-2-methylmalate dehydratase large subunit: EHLA_0794, EHLA_0796; 3-isopropylmalate/(R)-2-methylmalate dehydratase small subunit: EHLA_0793, EHLA_0795.
Step 3: (2R,3S)-3-Isopropylmalate => 4-Methyl-2-oxopentanoate. (2R,3S)-3-Isopropylmalate + NAD+ <=> (2S)-2-Isopropyl-3-oxosuccinate + NADH + H+ (R04426, EC 1.1.1.85). Catalysed by 3-isopropylmalate dehydrogenase: EHLA_1869. Then: 4-Methyl-2-oxopentanoate + CO2 <=> (2S)-2-Isopropyl-3-oxosuccinate (R01652). Non-enzymatic.

[Isoleucine biosynthesis, pyruvate => 2-oxobutanoate (module M00535, partly present)]
Step 1: Pyruvate => (R)-2-Methylmalate. Reaction R07399. No gene is listed for this step.
Step 2: (R)-2-Methylmalate => 2-Methylmaleate. (R)-2-Methylmalate <=> 2-Methylmaleate + H2O (R03896, EC 4.2.1.35). Catalysed by 3-isopropylmalate/(R)-2-methylmalate dehydratase large subunit: EHLA_0794, EHLA_0796; 3-isopropylmalate/(R)-2-methylmalate dehydratase small subunit: EHLA_0793, EHLA_0795.
Step 3: 2-Methylmaleate => D-erythro-3-Methylmalate. 2-Methylmaleate + H2O <=> D-erythro-3-Methylmalate (R03898, EC 4.2.1.35). Catalysed by 3-isopropylmalate/(R)-2-methylmalate dehydratase large subunit: EHLA_0794, EHLA_0796; 3-isopropylmalate/(R)-2-methylmalate dehydratase small subunit: EHLA_0793, EHLA_0795.
Step 4: D-erythro-3-Methylmalate => 2-Oxobutanoate. 2-Oxobutanoate + CO2 + NADH + H+ <=> D-erythro-3-Methylmalate + NAD+ (R00994, EC 1.1.1.85). Catalysed by 3-isopropylmalate dehydrogenase: EHLA_1869.

[Further reactions]
* L-Aspartate => 4-Phospho-L-aspartate. ATP + L-Aspartate <=> ADP + 4-Phospho-L-aspartate (R00480, EC 2.7.2.4). Catalysed by aspartate kinase: EHLA_1037.
* 4-Phospho-L-aspartate => L-Aspartate 4-semialdehyde. L-Aspartate 4-semialdehyde + Orthophosphate + NADP+ <=> 4-Phospho-L-aspartate + NADPH + H+ (R02291, EC 1.2.1.11). Catalysed by aspartate-semialdehyde dehydrogenase: EHLA_1865.
* 2-Oxoglutarate <=> L-Glutamate. L-Alanine + 2-Oxoglutarate <=> Pyruvate + L-Glutamate (R00258, EC 2.6.1.2). Catalysed by alanine-synthesizing transaminase: EHLA_1381.
* Links 2-Oxoglutarate + L-Phenylalanine and L-Glutamate + Phenylpyruvate. L-Phenylalanine + 2-Oxoglutarate <=> Phenylpyruvate + L-Glutamate (R00694, EC 2.6.1.1). Catalysed by aspartate aminotransferase: EHLA_0888, EHLA_1066.
* Links 2-Oxoglutarate + L-Tyrosine and L-Glutamate + 3-(4-Hydroxyphenyl)pyruvate. L-Tyrosine + 2-Oxoglutarate <=> 3-(4-Hydroxyphenyl)pyruvate + L-Glutamate (R00734, EC 2.6.1.1). Catalysed by aspartate aminotransferase: EHLA_0888, EHLA_1066.
* Pyruvate => Acetyl-CoA. 2 Reduced ferredoxin + Acetyl-CoA + CO2 + 2 H+ <=> 2 Oxidized ferredoxin + Pyruvate + CoA (R01196, EC 1.2.7.1). Catalysed by pyruvate ferredoxin oxidoreductase alpha subunit: EHLA_2456; pyruvate ferredoxin oxidoreductase beta subunit: EHLA_2457; pyruvate-ferredoxin/flavodoxin oxidoreductase: EHLA_0273.
* Pyruvate => Acetyl-CoA. Pyruvate + CoA + Oxidized flavodoxin <=> Acetyl-CoA + CO2 + Reduced flavodoxin (R10866, EC 1.2.8.1). Catalysed by pyruvate-ferredoxin/flavodoxin oxidoreductase: EHLA_0273.
* 2-Oxobutanoate => Propanoyl-CoA. 2 Oxidized ferredoxin + 2-Oxobutanoate + CoA <=> 2 Reduced ferredoxin + Propanoyl-CoA + CO2 + 2 H+ (R01199, EC 1.2.7.1). Catalysed by pyruvate ferredoxin oxidoreductase alpha subunit: EHLA_2456; pyruvate ferredoxin oxidoreductase beta subunit: EHLA_2457.
* 2-Oxobutanoate <=> (S)-2-Aminobutanoate. (S)-2-Aminobutanoate + 2-Oxoglutarate <=> 2-Oxobutanoate + L-Glutamate (R10991, EC 2.6.1.42). Catalysed by branched-chain amino acid aminotransferase: EHLA_0381.
* Oxaloacetate <=> L-Aspartate. L-Aspartate + 2-Oxoglutarate <=> Oxaloacetate + L-Glutamate (R00355, EC 2.6.1.1). Catalysed by aspartate aminotransferase: EHLA_0888, EHLA_1066.
* alpha-Isopropylmalate => (2R,3S)-3-Isopropylmalate. (2R,3S)-3-Isopropylmalate <=> alpha-Isopropylmalate (R10170, EC 4.2.1.33). Catalysed by 3-isopropylmalate/(R)-2-methylmalate dehydratase large subunit: EHLA_0794, EHLA_0796; 3-isopropylmalate/(R)-2-methylmalate dehydratase small subunit: EHLA_0793, EHLA_0795.
* (2R,3S)-3-Isopropylmalate => 4-Methyl-2-oxopentanoate. (2R,3S)-3-Isopropylmalate + NAD+ <=> 4-Methyl-2-oxopentanoate + CO2 + NADH + H+ (R10052, EC 1.1.1.85). Catalysed by 3-isopropylmalate dehydrogenase: EHLA_1869.
* 4-Methyl-2-oxopentanoate <=> L-Leucine. L-Leucine + 2-Oxoglutarate <=> 4-Methyl-2-oxopentanoate + L-Glutamate (R01090, EC 2.6.1.42). Catalysed by branched-chain amino acid aminotransferase: EHLA_0381.
* 2-(2'-Methylthio)ethylmalic acid <=> 3-(2'-Methylthio)ethylmalic acid (R08620, EC 4.2.1.170). Catalysed by 3-isopropylmalate/(R)-2-methylmalate dehydratase large subunit: EHLA_0794, EHLA_0796.
* Links 2-Oxo-5-methylthiopentanoic acid and Homomethionine. 2-Oxo-5-methylthiopentanoic acid + L-Amino acid <=> Homomethionine + 2-Oxo acid (R08622, EC 2.6.1.-). Catalysed by branched-chain amino acid aminotransferase: EHLA_0381.
* 2-(3'-Methylthio)propylmalic acid <=> 3-(3'-Methylthio)propylmalic acid (R08624, EC 4.2.1.170). Catalysed by 3-isopropylmalate/(R)-2-methylmalate dehydratase large subunit: EHLA_0794, EHLA_0796.
* Links 2-Oxo-6-methylthiohexanoic acid and Dihomomethionine. 2-Oxo-6-methylthiohexanoic acid + L-Amino acid <=> Dihomomethionine + 2-Oxo acid (R08626, EC 2.6.1.-). Catalysed by branched-chain amino acid aminotransferase: EHLA_0381.
* 2-(4'-Methylthio)butylmalic acid <=> 3-(4'-Methylthio)butylmalic acid (R08628, EC 4.2.1.170). Catalysed by 3-isopropylmalate/(R)-2-methylmalate dehydratase large subunit: EHLA_0794, EHLA_0796.
* 2-(5'-Methylthio)pentylmalic acid <=> 3-(5'-Methylthio)pentylmalic acid (R08634, EC 4.2.1.170). Catalysed by 3-isopropylmalate/(R)-2-methylmalate dehydratase large subunit: EHLA_0794, EHLA_0796.
* 2-(6'-Methylthio)hexylmalic acid <=> 3-(6'-Methylthio)hexylmalic acid (R08641, EC 4.2.1.170). Catalysed by 3-isopropylmalate/(R)-2-methylmalate dehydratase large subunit: EHLA_0794, EHLA_0796.
* 2-(7'-Methylthio)heptylmalic acid <=> 3-(7'-Methylthio)heptylmalic acid (R08645, EC 4.2.1.170). Catalysed by 3-isopropylmalate/(R)-2-methylmalate dehydratase large subunit: EHLA_0794, EHLA_0796.

[Modules complete in this genome]
* Valine/isoleucine biosynthesis, pyruvate => valine / 2-oxobutanoate => isoleucine (M00019)
* Ornithine biosynthesis, glutamate => ornithine (M00028)
* Citrate cycle, first carbon oxidation, oxaloacetate => 2-oxoglutarate (M00010)
* Leucine biosynthesis, 2-oxoisovalerate => 2-oxoisocaproate (M00432)
* Pyruvate oxidation, pyruvate => acetyl-CoA (M00307)
